Path2Models BMID000000141847: Amino sugar and nucleotide sugar metabolism
Organism: Listeria monocytogenes serotype 4b (strain CLIP80459)
31 reactions and 52 genes.
The model assigns no subsystems; reactions are grouped by the KEGG pathway of their KEGG reaction, so a group may be only a fragment of its pathway. Arrows are two-way because the pipeline did not curate directions.

1. UTP:alpha-D-glucose-1-phosphate uridylyltransferase, EC 2.7.7.9
   H(+) + diphosphate(3-) + UDP-D-glucose(2-) ⇌ H(+) + UTP (3-) + alpha-D-glucose 1-phosphate(2-)  (intracellular)
   Genes: Lm4b_01098

2. alpha-D-Glucose 1-phosphate 1,6-phosphomutase, EC 5.4.2.10, 5.4.2.2, 5.4.2.5, 5.4.2.6, 5.4.2.8
   alpha-D-glucose 6-phosphate(2-) ⇌ alpha-D-glucose 1-phosphate(2-)  (intracellular)
   Genes: Lm4b_02444 or MetaCyc_GJF9_2801_MONOMER or MetaCyc_GJF9_4140_MONOMER

3. UDP-glucose:alpha-D-galactose-1-phosphate uridylyltransferase, EC 2.7.7.12
   alpha-D-galactose 1-phosphate(2-) + UDP-D-glucose(2-) ⇌ alpha-D-glucose 1-phosphate(2-) + UDP-alpha-D-galactose  (intracellular)

4. UDP-glucose 4-epimerase, EC 5.1.3.2
   UDP-D-glucose(2-) ⇌ UDP-alpha-D-galactose  (intracellular)
   Genes: Lm4b_02446 or MetaCyc_GJF9_3638_MONOMER

5. UTP:N-acetyl-alpha-D-glucosamine-1-phosphate uridylyltransferase, EC 2.7.7.23
   H(+) + diphosphate(3-) + UDP-N-acetyl-alpha-D-glucosamine(2-) ⇌ H(+) + UTP (3-) + N-acetyl-alpha-D-glucosamine 1-phosphate(2-)  (intracellular)
   Genes: Lm4b_00195 or MetaCyc_GJF9_292_MONOMER

6. Acetyl-CoA:D-glucosamine-1-phosphate N-acetyltransferase, EC 2.3.1.157
   H(+) + CoA + N-acetyl-alpha-D-glucosamine 1-phosphate(2-) ⇌ acetyl-CoA(4-) + alpha-D-glucosamine 1-phosphate(1-)  (intracellular)
   Genes: Lm4b_00195 or MetaCyc_GJF9_292_MONOMER

7. acetyl-CoA:D-glucosamine-6-phosphate N-acetyltransferase, EC 2.3.1.4
   H(+) + CoA + N-acetyl-D-glucosamine 6-phosphate ⇌ acetyl-CoA(4-) + 2-ammonio-2-deoxy-D-glucopyranose 6-phosphate(1-)  (intracellular)
   Genes: Lm4b_00976 or Lm4b_02130

8. L-glutamine:D-fructose-6-phosphate isomerase (deaminating), EC 2.6.1.16
   L-glutamine zwitterion + beta-D-fructofuranose 6-phosphate(2-) ⇌ 2-ammonio-2-deoxy-D-glucopyranose 6-phosphate(1-) + L-glutamate  (intracellular)
   Genes: Lm4b_00754 or Lm4b_00977 or Lm4b_02322 or Lm4b_02713 or MetaCyc_GJF9_2971_MONOMER

9. D-glucosamine-6-phosphate aminohydrolase (ketol isomerizing), EC 3.5.99.6
   H2O + 2-ammonio-2-deoxy-D-glucopyranose 6-phosphate(1-) ⇌ NH4(+) + beta-D-fructofuranose 6-phosphate(2-)  (intracellular)
   Genes: Lm4b_00977 or Lm4b_02322 or Lm4b_02713 or Lm4b_00754 or MetaCyc_GJF9_1345_MONOMER or MetaCyc_GJF9_1468_MONOMER

10. alpha-D-Glucose 6-phosphate ketol-isomerase, EC 5.3.1.9
   beta-D-fructofuranose 6-phosphate(2-) ⇌ alpha-D-glucose 6-phosphate(2-)  (intracellular)
   Genes: Lm4b_02337

11. Protein-N(pai)-phosphohistidine:sugar N(pai)-phosphotransferase, EC 2.7.1.69
   2 H(+) + alpha-D-glucose 6-phosphate(2-) + Protein histidine ⇌ D-glucopyranose + Protein N(pi)-phospho-L-histidine  (intracellular)
   Genes: Lm4b_01037

12. Protein-N(pai)-phosphohistidine:sugar N(pai)-phosphotransferase, EC 2.7.1.69
   2 H(+) + D-mannopyranose 6-phosphate(2-) + Protein histidine ⇌ D-mannopyranose + Protein N(pi)-phospho-L-histidine  (intracellular)
   Genes: Lm4b_00024 or Lm4b_00025 or Lm4b_00026 or Lm4b_00027 or Lm4b_00099 or Lm4b_00100 or Lm4b_00101 or Lm4b_00796 or Lm4b_00797 or Lm4b_00798 or Lm4b_00799 or Lm4b_02009 or Lm4b_02012 or Lm4b_02013 or Lm4b_02014

13. Protein-N(pai)-phosphohistidine:sugar N(pai)-phosphotransferase, EC 2.7.1.69
   2 H(+) + N-acetyl-beta-muramate 6-phosphate + Protein histidine ⇌ N-acetylmuramate + Protein N(pi)-phospho-L-histidine  (intracellular)
   Genes: Lm4b_01037

14. ATP:D-mannose 6-phosphotransferase, EC 2.7.1.1, 2.7.1.7
   H(+) + D-mannopyranose 6-phosphate(2-) + ADP ⇌ D-mannopyranose + ATP  (intracellular)
   Genes: Lm4b_00024 or Lm4b_00025 or Lm4b_00026 or Lm4b_00027 or Lm4b_00099 or Lm4b_00100 or Lm4b_00101 or Lm4b_00796 or Lm4b_00797 or Lm4b_00798 or Lm4b_00799 or Lm4b_02009 or Lm4b_02012 or Lm4b_02013 or Lm4b_02014

15. ATP:alpha-D-glucose 6-phosphotransferase, EC 2.7.1.1, 2.7.1.2
   H(+) + alpha-D-glucose 6-phosphate(2-) + ADP ⇌ ATP + alpha-D-glucose  (intracellular)
   Genes: Lm4b_01347

16. Polyphosphate:D-glucose 6-phosphotransferase, EC 2.7.1.63
   an oligophosphate + alpha-D-glucose ⇌ an oligophosphate + alpha-D-glucose 6-phosphate(2-)  (intracellular)
   Genes: Lm4b_01347

17. ATP:D-fructose 6-phosphotransferase, EC 2.7.1.1, 2.7.1.4
   H(+) + ADP + beta-D-fructofuranose 6-phosphate(2-) ⇌ beta-D-fructofuranose + ATP  (intracellular)
   Genes: Lm4b_00828 or MetaCyc_GJF9_61_MONOMER

18. D-mannose-6-phosphate aldose-ketose-isomerase, EC 5.3.1.8
   beta-D-fructofuranose 6-phosphate(2-) ⇌ D-mannopyranose 6-phosphate(2-)  (intracellular)
   Genes: Lm4b_02132

19. D-mannose 6-phosphate 1,6-phosphomutase, EC 5.4.2.8
   alpha-D-mannose 1-phosphate(2-) ⇌ D-mannopyranose 6-phosphate(2-)  (intracellular)
   Genes: Lm4b_00881

20. N-Acetyl-D-glucosamine-6-phosphate amidohydrolase, EC 3.5.1.25
   H2O + N-acetyl-D-glucosamine 6-phosphate ⇌ acetate + 2-ammonio-2-deoxy-D-glucopyranose 6-phosphate(1-)  (intracellular)
   Genes: Lm4b_00976 or Lm4b_02130 or MetaCyc_GJF9_1467_MONOMER or MetaCyc_GJF9_3145_MONOMER

21. D-Glucosamine 1-phosphate 1,6-phosphomutase, EC 5.4.2.10, 5.4.2.2
   alpha-D-glucosamine 1-phosphate(1-) ⇌ 2-ammonio-2-deoxy-D-glucopyranose 6-phosphate(1-)  (intracellular)
   Genes: Lm4b_02140 or MetaCyc_GJF9_2801_MONOMER

22. UDP-N-acetyl-D-glucosamine 2-epimerase, EC 3.2.1.-, 3.2.1.183, 5.1.3.14
   H2O + UDP-N-acetyl-alpha-D-glucosamine(2-) ⇌ H(+) + UDP + N-acetyl-alpha-D-mannosamine  (intracellular)
   Genes: Lm4b_02506

23. ATP:N-acyl-D-mannosamine 6-phosphotransferase, EC 2.7.1.59, 2.7.1.60
   H(+) + N-acetyl-D-mannosamine-6-phosphate + ADP ⇌ ATP + N-acetyl-alpha-D-mannosamine  (intracellular)
   Genes: MetaCyc_GJF9_61_MONOMER

24. UDP-N-acetyl-D-glucosamine 2-epimerase, EC 5.1.3.14
   UDP-N-acetyl-alpha-D-glucosamine(2-) ⇌ UDP-N-acetyl-alpha-D-mannosamine  (intracellular)
   Genes: Lm4b_02506

25. Phosphoenolpyruvate:UDP-N-acetyl-D-glucosamine 1-carboxyvinyl-transferase, EC 2.5.1.7
   UDP-N-acetyl-alpha-D-glucosamine(2-) + phosphoenolpyruvate ⇌ UDP-N-acetyl-3-O-(1-carboxylatovinyl)-alpha-D-glucosamine + phosphate  (intracellular)
   Genes: Lm4b_02495 or Lm4b_02520 or MetaCyc_GJF9_3739_MONOMER

26. UDP-N-acetylmuramate:NADP+ oxidoreductase, EC 1.1.1.158
   H(+) + NADH(2-) + UDP-N-acetyl-3-O-(1-carboxylatovinyl)-alpha-D-glucosamine ⇌ UDP-N-acetyl-alpha-D-muramate + NAD(+)  (intracellular)
   Genes: Lm4b_01429

27. UDP-N-acetylmuramate:NADP+ oxidoreductase, EC 1.1.1.158
   H(+) + UDP-N-acetyl-3-O-(1-carboxylatovinyl)-alpha-D-glucosamine + NADPH ⇌ NADP(+) + UDP-N-acetyl-alpha-D-muramate  (intracellular)
   Genes: Lm4b_01429 or MetaCyc_GJF9_2121_MONOMER

28. N-Acetyl-D-glucosamine 6-phosphate 2-epimerase, EC 5.1.3.9
   N-acetyl-D-glucosamine 6-phosphate ⇌ N-acetyl-D-mannosamine-6-phosphate  (intracellular)
   Genes: Lm4b_02774 or MetaCyc_GJF9_4096_MONOMER

29. N-acetylmuramate 6-phosphate hydro-lyase (N-acetyl-D-glucosamine 6-phosphate forming), EC 4.2.1.126
   (R)-lactate + N-acetyl-D-glucosamine 6-phosphate ⇌ N-acetyl-beta-muramate 6-phosphate + H2O  (intracellular)
   Genes: Lm4b_01671

30. [1,4-(N-Acetyl-beta-D-glucosaminyl)]n glycanohydrolase, EC 3.2.1.14
   H2O + chitin ⇌ N-acetyl-D-glucosaminide + chitin  (intracellular)
   Genes: Lm4b_00109

31. D-Mannitol:NAD+ 2-oxidoreductase, EC 3.2.1.14
   H2O + chitin ⇌ N-acetyl-D-glucosamine + chitin  (intracellular)
   Genes: Lm4b_00109

Genes: Lm4b_01037, Lm4b_02337, Lm4b_02444, MetaCyc_GJF9_2801_MONOMER, MetaCyc_GJF9_4140_MONOMER, Lm4b_01347, Lm4b_01098, Lm4b_00024, Lm4b_00025, Lm4b_00026, Lm4b_00027, Lm4b_00099, Lm4b_00100, Lm4b_00101, Lm4b_00796, Lm4b_00797, Lm4b_00798, Lm4b_00799, Lm4b_02009, Lm4b_02012, Lm4b_02013, Lm4b_02014, Lm4b_00828, MetaCyc_GJF9_61_MONOMER, Lm4b_02132, Lm4b_00881, Lm4b_02446, MetaCyc_GJF9_3638_MONOMER, Lm4b_00754, Lm4b_00977, Lm4b_02322, Lm4b_02713, MetaCyc_GJF9_2971_MONOMER, Lm4b_00195, MetaCyc_GJF9_292_MONOMER, Lm4b_02506, MetaCyc_GJF9_1345_MONOMER, MetaCyc_GJF9_1468_MONOMER, Lm4b_00976, Lm4b_02130, MetaCyc_GJF9_1467_MONOMER, MetaCyc_GJF9_3145_MONOMER, Lm4b_02140, Lm4b_02495, Lm4b_02520, MetaCyc_GJF9_3739_MONOMER, Lm4b_01429, MetaCyc_GJF9_2121_MONOMER, Lm4b_02774, MetaCyc_GJF9_4096_MONOMER, Lm4b_01671, Lm4b_00109